# Microbial metabolism in diverse environments - Novosphingobium decolorationis (part 2 of 2)
KEGG pathway ndr01120
Organism: Novosphingobium decolorationis (Prokaryotes > Bacteria > Alphaproteobacteria > Novosphingobium)
Genes are placed on KEGG's reference pathway by orthology. The organism may not use every step.
Only part of this genome's gene assignments is listed here.

## Further reactions
- Hydrogen sulfide + O-Acetyl-L-serine <=> Acetate + L-Cysteine. O-Acetyl-L-serine + Hydrogen sulfide <=> L-Cysteine + Acetate (R00897, EC 2.5.1.47). Catalysed by cysteine synthase: cysK (HT578_01395), HT578_18930.
- L-Serine <=> 5,10-Methylenetetrahydromethanopterin. L-Serine + 5,6,7,8-Tetrahydromethanopterin <=> 5,10-Methylenetetrahydromethanopterin + Glycine + H2O (R09099, EC 2.1.2.1). Catalysed by glycine hydroxymethyltransferase: HT578_01130.
- 2-Phospho-D-glycerate <=> 3-Phospho-D-glycerate (R01518, EC 5.4.2.11). Catalysed by 2,3-bisphosphoglycerate-dependent phosphoglycerate mutase: gpmA (HT578_12440).
- alpha-D-Glucose 6-phosphate <=> beta-D-Fructose 6-phosphate (R02740, EC 5.3.1.9). Catalysed by glucose-6-phosphate isomerase: pgi.
- Toluate <=> cis-1,2-Dihydroxy-4-methylcyclohexa-3,5-diene-1-carboxylate. Toluate + Oxygen + NADPH + H+ <=> cis-1,2-Dihydroxy-4-methylcyclohexa-3,5-diene-1-carboxylate + NADP+ (R05291, EC 1.14.12.-). Catalysed by benzoate/toluate 1,2-dioxygenase subunit alpha: HT578_08805; benzoate/toluate 1,2-dioxygenase subunit beta: benB.
- cis-1,2-Dihydroxy-4-methylcyclohexa-3,5-diene-1-carboxylate <=> 4-Methylcatechol. cis-1,2-Dihydroxy-4-methylcyclohexa-3,5-diene-1-carboxylate + NADP+ <=> 4-Methylcatechol + CO2 + NADPH + H+ (R05293, EC 1.3.1.67). Catalysed by dihydroxycyclohexadiene carboxylate dehydrogenase: HT578_08795.
- 3-Fumarylpyruvate <=> Fumarate + Pyruvate. 3-Fumarylpyruvate + H2O <=> Fumarate + Pyruvate (R01085, EC 3.7.1.20). Catalysed by fumarylpyruvate hydrolase: HT578_13680.
- 3,4-Dihydroxybenzoate <=> 4-Carboxy-2-hydroxymuconate semialdehyde. 3,4-Dihydroxybenzoate + Oxygen <=> 4-Carboxy-2-hydroxymuconate semialdehyde (R01632, EC 1.13.11.8). Catalysed by protocatechuate 4,5-dioxygenase, alpha chain: ligA (HT578_07800), ligA (HT578_08940), HT578_09430, ligA (HT578_09605); protocatechuate 4,5-dioxygenase, beta chain: HT578_07805, HT578_08935, HT578_09425, HT578_09610.
- 4-Hydroxybenzoate <=> 3,4-Dihydroxybenzoate. 4-Hydroxybenzoate + Oxygen + NADPH + H+ <=> 3,4-Dihydroxybenzoate + NADP+ + H2O (R01298, EC 1.14.13.2). Catalysed by p-hydroxybenzoate 3-monooxygenase: pobA (HT578_09835).
- 4-Hydroxybenzoate <=> 4-Hydroxybenzoyl-CoA. 4-Hydroxybenzoyl-CoA + H2O <=> 4-Hydroxybenzoate + CoA (R01301, EC 3.1.2.23). Catalysed by 4-hydroxybenzoyl-CoA thioesterase: HT578_07500.
- Benzoate <=> (1R,6S)-1,6-Dihydroxycyclohexa-2,4-diene-1-carboxylate. Benzoate + NADPH + H+ + Oxygen <=> (1R,6S)-1,6-Dihydroxycyclohexa-2,4-diene-1-carboxylate + NADP+ (R05622, EC 1.14.12.10). Catalysed by benzoate/toluate 1,2-dioxygenase subunit alpha: HT578_08805; benzoate/toluate 1,2-dioxygenase subunit beta: benB.
- Methylamine <=> Formaldehyde. Methylamine + H2O + 2 Amicyanin <=> Formaldehyde + Ammonia + 2 Reduced amicyanin + 2 H+ (R00606, EC 1.4.9.1). Catalysed by quinohemoprotein amine dehydrogenase: peaA (HT578_04720); methylamine dehydrogenase light chain: HT578_17930; methylamine dehydrogenase heavy chain: HT578_17915.
- S-(Hydroxymethyl)glutathione <=> S-Formylglutathione. S-(Hydroxymethyl)glutathione + NAD+ <=> S-Formylglutathione + NADH + H+ (R06983, EC 1.1.1.284). Catalysed by S-(hydroxymethyl)glutathione dehydrogenase / alcohol dehydrogenase: HT578_00675, HT578_09125.
- S-Formylglutathione <=> Formate. S-Formylglutathione + H2O <=> Formate + Glutathione (R00527, EC 3.1.2.12). Catalysed by S-formylglutathione hydrolase: fghA (HT578_00685).
- 4-Cresol <=> 4-Hydroxybenzaldehyde. 4-Cresol + 4 Oxidized azurin + H2O <=> 4-Hydroxybenzaldehyde + 4 Reduced azurin + 4 H+ (R02675, EC 1.17.9.1). Catalysed by 4-cresol dehydrogenase (hydroxylating) flavoprotein subunit: HT578_07590, HT578_07710.
- L-Aspartate 4-semialdehyde <=> (2S,4S)-4-Hydroxy-2,3,4,5-tetrahydrodipicolinate. L-Aspartate 4-semialdehyde + Pyruvate <=> (2S,4S)-4-Hydroxy-2,3,4,5-tetrahydrodipicolinate + H2O (R10147, EC 4.3.3.7). Catalysed by 4-hydroxy-tetrahydrodipicolinate synthase: HT578_04495.
- 2-Hydroxy-5-carboxymethylmuconate semialdehyde <=> 5-Carboxymethyl-2-hydroxymuconate. 2-Hydroxy-5-carboxymethylmuconate semialdehyde + NADP+ + H2O <=> 5-Carboxymethyl-2-hydroxymuconate + NADPH + H+ (R04419, EC 1.1.1.312). Catalysed by 2-hydroxy-4-carboxymuconate semialdehyde hemiacetal dehydrogenase: HT578_08925, HT578_09615.
- 3-Hydroxypimeloyl-CoA <=> 3-Oxopimeloyl-CoA. 3-Hydroxypimeloyl-CoA + NAD+ <=> 3-Oxopimeloyl-CoA + NADH + H+ (R05305, EC 1.1.1.35). Catalysed by 3-hydroxyacyl-CoA dehydrogenase / enoyl-CoA hydratase / 3-hydroxybutyryl-CoA epimerase: HT578_01865; 3-hydroxyacyl-CoA dehydrogenase: HT578_17395, HT578_21405.
- 3-Oxopimeloyl-CoA <=> Glutaryl-CoA. 3-Oxopimeloyl-CoA + CoA <=> Glutaryl-CoA + Acetyl-CoA (R05586, EC 2.3.1.16). Catalysed by acetyl-CoA acyltransferase: HT578_14190, HT578_17390, HT578_21410.
- Xanthine <=> Urate. Xanthine + NAD+ + H2O <=> Urate + NADH + H+ (R02103, EC 1.17.1.4). Catalysed by xanthine dehydrogenase YagR molybdenum-binding subunit: HT578_04530, HT578_16215; xanthine dehydrogenase YagS FAD-binding subunit: HT578_04535, HT578_16210; xanthine dehydrogenase small subunit: xdhA (HT578_09760); xanthine dehydrogenase large subunit: xdhB (HT578_09755); xanthine dehydrogenase YagT iron-sulfur-binding subunit: paoA (HT578_04540), HT578_16180.
- 5-Hydroxyisourate <=> 5-Hydroxy-2-oxo-4-ureido-2,5-dihydro-1H-imidazole-5-carboxylate. 5-Hydroxyisourate + H2O <=> 5-Hydroxy-2-oxo-4-ureido-2,5-dihydro-1H-imidazole-5-carboxylate (R06601, EC 3.5.2.17). Catalysed by 5-hydroxyisourate hydrolase: uraH (HT578_09765).
- (S)-Allantoin <=> Allantoate. (S)-Allantoin + H2O <=> Allantoate (R02425, EC 3.5.2.5). Catalysed by allantoinase: puuE (HT578_09785).
- Ammonia <=> L-Glutamine. ATP + L-Glutamate + Ammonia <=> ADP + Orthophosphate + L-Glutamine (R00253, EC 6.3.1.2). Catalysed by glutamine synthetase: glnA (HT578_11340).
- Allantoate <=> (S)-Ureidoglycine. Allantoate + H2O <=> (S)-Ureidoglycine + Ammonia + CO2 (R02423, EC 3.5.3.9). Catalysed by allantoate deiminase: HT578_09795.
- Urate <=> 5-Hydroxyisourate. Urate + NADH + H+ + Oxygen <=> 5-Hydroxyisourate + NAD+ + H2O (R09514, EC 1.14.13.113). Catalysed by FAD-dependent urate hydroxylase: HT578_09770.
- Acrylic acid <=> Acrylamide. Acrylic acid + Ammonia <=> Acrylamide + H2O (R05551, EC 3.5.1.4). Catalysed by amidase: HT578_10830, HT578_14560.
- 3'-Phosphoadenylyl sulfate <=> Adenylyl sulfate. 3'-Phosphoadenylyl sulfate + H2O <=> Adenylyl sulfate + Orthophosphate (R00508, EC 3.1.3.7). Catalysed by 3'(2'), 5'-bisphosphate nucleotidase: HT578_03630.
- O-Succinyl-L-homoserine + Hydrogen sulfide <=> L-Homocysteine + Succinate (R01288, EC 2.5.1.-). Catalysed by O-succinylhomoserine sulfhydrylase: metZ (HT578_19900).
- Hydrogen sulfide <=> Polysulfide. n Hydrogen sulfide + n Quinone <=> Polysulfide + n Hydroquinone (R10152, EC 1.8.5.4). Catalysed by sulfide:quinone oxidoreductase: HT578_13785.
- Nitrogen <=> Ammonia. 16 ATP + Nitrogen + 8 Reduced ferredoxin + 8 H+ + 16 H2O <=> 16 Orthophosphate + 16 ADP + 8 Oxidized ferredoxin + 2 Ammonia + Hydrogen (R05185, EC 1.18.6.1). Catalysed by nitrogenase molybdenum-iron protein alpha chain: nifD; nitrogenase iron protein NifH: nifH; nitrogenase molybdenum-iron protein beta chain: nifK.
- Thiosulfate <=> Sulfite. Thiosulfate + Cyanide ion <=> Sulfite + Thiocyanate (R01931, EC 2.8.1.1). Catalysed by thiosulfate/3-mercaptopyruvate sulfurtransferase: HT578_15200.
- Parapyruvate <=> Pyruvate. Parapyruvate <=> 2 Pyruvate (R00008, EC 4.1.3.17). Catalysed by 4-hydroxy-4-methyl-2-oxoglutarate aldolase: ligK (HT578_08990), ligK (HT578_09585).
- D-Glucose 1-phosphate <=> UDP-glucose. UTP + D-Glucose 1-phosphate <=> Diphosphate + UDP-glucose (R00289, EC 2.7.7.9). Catalysed by UTP--glucose-1-phosphate uridylyltransferase: HT578_12405.
- UDP-glucose <=> UDP-glucuronate. UDP-glucose + H2O + 2 NAD+ <=> UDP-glucuronate + 2 NADH + 2 H+ (R00286, EC 1.1.1.22). Catalysed by UDPglucose 6-dehydrogenase: HT578_09935.
- 4-Carboxy-4-hydroxy-2-oxoadipate <=> Pyruvate + Oxaloacetate. 4-Carboxy-4-hydroxy-2-oxoadipate <=> Oxaloacetate + Pyruvate (R00350, EC 4.1.3.17). Catalysed by 4-hydroxy-4-methyl-2-oxoglutarate aldolase: ligK.
- O-Phospho-L-serine <=> L-Serine. O-Phospho-L-serine + H2O <=> L-Serine + Orthophosphate (R00582, EC 3.1.3.3). Catalysed by phosphoserine phosphatase: serB (HT578_01015).
- L-Methionine <=> S-Methyl-L-methionine. S-Adenosyl-L-methionine + L-Methionine <=> S-Adenosyl-L-homocysteine + S-Methyl-L-methionine (R00649, EC 2.1.1.12). Catalysed by methionine S-methyltransferase: HT578_17805.
- (R)-Lactate <=> Pyruvate. (R)-Lactate + NAD+ <=> Pyruvate + NADH + H+ (R00704, EC 1.1.1.28). Catalysed by D-lactate dehydrogenase (quinone): dld (HT578_01735); D-lactate dehydrogenase: HT578_02485.
- Ethanol <=> Acetaldehyde. Ethanol + NADP+ <=> Acetaldehyde + NADPH + H+ (R00746, EC 1.1.1.2). Catalysed by alcohol dehydrogenase (NADP+): HT578_19595.
- Ethanol <=> Acetaldehyde. Ethanol + NAD+ <=> Acetaldehyde + NADH + H+ (R00754, EC 1.1.1.1). Catalysed by S-(hydroxymethyl)glutathione dehydrogenase / alcohol dehydrogenase: HT578_00675, HT578_09125; alcohol dehydrogenase, propanol-preferring: adhP (HT578_10210), HT578_21290, adhP (HT578_21500).
- D-Fructose 1-phosphate <=> Glycerone phosphate. D-Fructose 1-phosphate <=> Glycerone phosphate + D-Glyceraldehyde (R02568, EC 4.1.2.13). Catalysed by fructose-bisphosphate aldolase, class I: HT578_03655.
- alpha-D-Glucose <=> beta-D-Glucose (R01602, EC 5.1.3.3). Catalysed by aldose 1-epimerase: HT578_07055, HT578_16910.
- beta-D-Glucose <=> D-Glucono-1,5-lactone. beta-D-Glucose + NAD+ <=> D-Glucono-1,5-lactone + NADH + H+ (R01520, EC 1.1.1.47). Catalysed by glucose 1-dehydrogenase: HT578_16575.
- beta-D-Glucose <=> D-Glucono-1,5-lactone. beta-D-Glucose + NADP+ <=> D-Glucono-1,5-lactone + NADPH + H+ (R01521, EC 1.1.1.47). Catalysed by glucose 1-dehydrogenase: HT578_16575.
- beta-D-Glucose <=> beta-D-Glucose 6-phosphate. ATP + beta-D-Glucose <=> ADP + beta-D-Glucose 6-phosphate (R01600, EC 2.7.1.2). Catalysed by glucokinase: HT578_18715.
- alpha-D-Glucose <=> alpha-D-Glucose 6-phosphate. ATP + alpha-D-Glucose <=> ADP + alpha-D-Glucose 6-phosphate (R01786, EC 2.7.1.2). Catalysed by glucokinase: HT578_18715.
- D-Glucose 1-phosphate <=> alpha-D-Glucose 6-phosphate (R00959, EC 5.4.2.2). Catalysed by phosphoglucomutase: HT578_20710.
- D-Glucuronate <=> D-Fructuronate (R01482, EC 5.3.1.12). Catalysed by glucuronate isomerase: uxaC.
- Pyridoxamine <=> Pyridoxal. Pyridoxamine + H2O + Oxygen <=> Pyridoxal + Ammonia + Hydrogen peroxide (R01710, EC 1.4.3.5). Catalysed by pyridoxamine 5'-phosphate oxidase: pdxH (HT578_12575).
- Pyridoxine <=> Pyridoxal. Pyridoxine + Oxygen <=> Pyridoxal + Hydrogen peroxide (R01711, EC 1.4.3.5). Catalysed by pyridoxamine 5'-phosphate oxidase: pdxH.
- L-Homoserine <=> O-Phospho-L-homoserine. ATP + L-Homoserine <=> ADP + O-Phospho-L-homoserine (R01771, EC 2.7.1.39). Catalysed by homoserine kinase type II: thrB (HT578_06180).
- O-Phospho-L-homoserine <=> L-Threonine. O-Phospho-L-homoserine + H2O <=> L-Threonine + Orthophosphate (R01466, EC 4.2.3.1). Catalysed by threonine synthase: HT578_11790.
- L-Threonine <=> Glycine. L-Threonine <=> Glycine + Acetaldehyde (R00751, EC 4.1.2.48). Catalysed by threonine aldolase: HT578_15285.
- L-Homoserine <=> L-Aspartate 4-semialdehyde. L-Homoserine + NAD+ <=> L-Aspartate 4-semialdehyde + NADH + H+ (R01773, EC 1.1.1.3). Catalysed by homoserine dehydrogenase: HT578_06965, HT578_15515.
- L-Homoserine <=> L-Aspartate 4-semialdehyde. L-Homoserine + NADP+ <=> L-Aspartate 4-semialdehyde + NADPH + H+ (R01775, EC 1.1.1.3). Catalysed by homoserine dehydrogenase: HT578_06965, HT578_15515.
- L-Homoserine <=> O-Succinyl-L-homoserine. Succinyl-CoA + L-Homoserine <=> CoA + O-Succinyl-L-homoserine (R01777, EC 2.3.1.46). Catalysed by homoserine O-acetyltransferase/O-succinyltransferase: HT578_17485; homoserine O-succinyltransferase/O-acetyltransferase: HT578_01110.
- Androstenedione <=> Androsta-1,4-diene-3,17-dione. Androstenedione + Acceptor <=> Androsta-1,4-diene-3,17-dione + Reduced acceptor (R09884, EC 1.3.99.4). Catalysed by 3-oxosteroid 1-dehydrogenase: HT578_14300.
- Pectate <=> 4-(4-Deoxy-alpha-D-gluc-4-enuronosyl)-D-galacturonate. Pectate <=> 4-(4-Deoxy-alpha-D-gluc-4-enuronosyl)-D-galacturonate + Pectate (R02361, EC 4.2.2.2). Catalysed by pectate lyase: HT578_04875.
- D-Mannonate <=> D-Fructuronate. D-Mannonate + NAD+ <=> D-Fructuronate + NADH + H+ (R02454, EC 1.1.1.57). Catalysed by fructuronate reductase: HT578_14890, HT578_19760.
- N-Succinyl-LL-2,6-diaminoheptanedioate <=> LL-2,6-Diaminoheptanedioate. N-Succinyl-LL-2,6-diaminoheptanedioate + H2O <=> Succinate + LL-2,6-Diaminoheptanedioate (R02734, EC 3.5.1.18). Catalysed by succinyl-diaminopimelate desuccinylase: dapE (HT578_18430).
- LL-2,6-Diaminoheptanedioate <=> meso-2,6-Diaminoheptanedioate (R02735, EC 5.1.1.7). Catalysed by diaminopimelate epimerase: HT578_00135.
- meso-2,6-Diaminoheptanedioate <=> L-Lysine. meso-2,6-Diaminoheptanedioate <=> L-Lysine + CO2 (R00451, EC 4.1.1.20). Catalysed by diaminopimelate decarboxylase: HT578_00730, lysA (HT578_11880).
- Vanillate <=> 3,4-Dihydroxybenzoate. Vanillate + Tetrahydrofolate <=> 3,4-Dihydroxybenzoate + 5-Methyltetrahydrofolate (R10136, EC 2.1.1.341). Catalysed by vanillate/3-O-methylgallate O-demethylase: HT578_07580.
- 2-Carboxy-2,5-dihydro-5-oxofuran-2-acetate <=> 2-Oxo-2,3-dihydrofuran-5-acetate. 2-Carboxy-2,5-dihydro-5-oxofuran-2-acetate <=> 2-Oxo-2,3-dihydrofuran-5-acetate + CO2 (R03470, EC 4.1.1.44). Catalysed by 4-carboxymuconolactone decarboxylase: HT578_14090, HT578_19580; 3-oxoadipate enol-lactonase / 4-carboxymuconolactone decarboxylase: pcaD.
- D-Allose 6-phosphate <=> D-Allulose 6-phosphate (R09030, EC 5.3.1.6). Catalysed by ribose 5-phosphate isomerase B: rpiB.
- 3-Hydroxy-3-(4-methylpent-3-en-1-yl)glutaryl-CoA <=> 7-Methyl-3-oxo-6-octenoyl-CoA. 3-Hydroxy-3-(4-methylpent-3-en-1-yl)glutaryl-CoA <=> 7-Methyl-3-oxo-6-octenoyl-CoA + Acetate (R08090, EC 4.1.3.4). Catalysed by hydroxymethylglutaryl-CoA lyase: HT578_02110, HT578_02460.
- 7-Methyl-3-oxo-6-octenoyl-CoA <=> 5-Methylhex-4-enoyl-CoA + Acetyl-CoA. 7-Methyl-3-oxo-6-octenoyl-CoA + CoA <=> 5-Methylhex-4-enoyl-CoA + Acetyl-CoA (R08091, EC 2.3.1.16). Catalysed by acetyl-CoA acyltransferase: HT578_14190, HT578_17390, HT578_21410.
- (2E)-5-Methylhexa-2,4-dienoyl-CoA <=> 3-Hydroxy-5-methylhex-4-enoyl-CoA. (2E)-5-Methylhexa-2,4-dienoyl-CoA + H2O <=> 3-Hydroxy-5-methylhex-4-enoyl-CoA (R08093, EC 4.2.1.17). Catalysed by enoyl-CoA hydratase: HT578_19975; 3-hydroxyacyl-CoA dehydrogenase / enoyl-CoA hydratase / 3-hydroxybutyryl-CoA epimerase: HT578_01865.
- 3-Hydroxy-5-methylhex-4-enoyl-CoA <=> 5-Methyl-3-oxo-4-hexenoyl-CoA. 3-Hydroxy-5-methylhex-4-enoyl-CoA + NAD+ <=> 5-Methyl-3-oxo-4-hexenoyl-CoA + NADH + H+ (R08094, EC 1.1.1.35). Catalysed by 3-hydroxyacyl-CoA dehydrogenase / enoyl-CoA hydratase / 3-hydroxybutyryl-CoA epimerase: HT578_01865.
- 5-Methyl-3-oxo-4-hexenoyl-CoA <=> 3-Methylcrotonyl-CoA. 5-Methyl-3-oxo-4-hexenoyl-CoA + CoA <=> 3-Methylcrotonyl-CoA + Acetyl-CoA (R08095, EC 2.3.1.16). Catalysed by acetyl-CoA acyltransferase: HT578_14190, HT578_17390, HT578_21410.
- O-Phospho-L-serine <=> 3-Phosphonooxypyruvate. O-Phospho-L-serine + 2-Oxoglutarate <=> 3-Phosphonooxypyruvate + L-Glutamate (R04173, EC 2.6.1.52). Catalysed by phosphoserine aminotransferase: HT578_05070.
- 2,3,4,5-Tetrahydrodipicolinate <=> (2S,4S)-4-Hydroxy-2,3,4,5-tetrahydrodipicolinate. 2,3,4,5-Tetrahydrodipicolinate + NAD+ + H2O <=> (2S,4S)-4-Hydroxy-2,3,4,5-tetrahydrodipicolinate + NADH + H+ (R04198, EC 1.17.1.8). Catalysed by 4-hydroxy-tetrahydrodipicolinate reductase: HT578_18460.
- 2,3,4,5-Tetrahydrodipicolinate <=> (2S,4S)-4-Hydroxy-2,3,4,5-tetrahydrodipicolinate. 2,3,4,5-Tetrahydrodipicolinate + NADP+ + H2O <=> (2S,4S)-4-Hydroxy-2,3,4,5-tetrahydrodipicolinate + NADPH + H+ (R04199, EC 1.17.1.8). Catalysed by 4-hydroxy-tetrahydrodipicolinate reductase: HT578_18460.
- 3-Chloro-cis,cis-muconate <=> Protoanemonin. 3-Chloro-cis,cis-muconate <=> Protoanemonin + Hydrochloric acid + CO2 (R05390, EC 5.5.1.1). Catalysed by muconate cycloisomerase: HT578_08820.
- Protoanemonin <=> cis-Acetylacrylate. Protoanemonin + H2O <=> cis-Acetylacrylate (R05510, EC 3.1.1.45). Catalysed by carboxymethylenebutenolidase: HT578_12825, HT578_18675.
- 2-Hydroxy-2-hydropyrone-4,6-dicarboxylate <=> 2-Pyrone-4,6-dicarboxylate. 2-Hydroxy-2-hydropyrone-4,6-dicarboxylate + NAD+ <=> 2-Pyrone-4,6-dicarboxylate + NADH + H+ (R04278, EC 1.1.1.312). Catalysed by 2-hydroxy-4-carboxymuconate semialdehyde hemiacetal dehydrogenase: HT578_08925, HT578_09615.
- 2-Pyrone-4,6-dicarboxylate <=> (1E)-4-Oxobut-1-ene-1,2,4-tricarboxylate. 2-Pyrone-4,6-dicarboxylate + H2O <=> (1E)-4-Oxobut-1-ene-1,2,4-tricarboxylate (R04277, EC 3.1.1.57). Catalysed by 2-pyrone-4,6-dicarboxylate lactonase: HT578_09000, HT578_09575.
- 2-Hydroxy-2-hydropyrone-4,6-dicarboxylate <=> 2-Pyrone-4,6-dicarboxylate. 2-Hydroxy-2-hydropyrone-4,6-dicarboxylate + NADP+ <=> 2-Pyrone-4,6-dicarboxylate + NADPH + H+ (R04279, EC 1.1.1.312). Catalysed by 2-hydroxy-4-carboxymuconate semialdehyde hemiacetal dehydrogenase: HT578_08925, HT578_09615.
- 2,3,4,5-Tetrahydrodipicolinate <=> N-Succinyl-2-L-amino-6-oxoheptanedioate. Succinyl-CoA + 2,3,4,5-Tetrahydrodipicolinate + H2O <=> CoA + N-Succinyl-2-L-amino-6-oxoheptanedioate (R04365, EC 2.3.1.117). Catalysed by 2,3,4,5-tetrahydropyridine-2,6-dicarboxylate N-succinyltransferase: dapD (HT578_08110).
- N-Succinyl-LL-2,6-diaminoheptanedioate <=> N-Succinyl-2-L-amino-6-oxoheptanedioate. N-Succinyl-LL-2,6-diaminoheptanedioate + 2-Oxoglutarate <=> N-Succinyl-2-L-amino-6-oxoheptanedioate + L-Glutamate (R04475, EC 2.6.1.17). Catalysed by acetylornithine/N-succinyldiaminopimelate aminotransferase: HT578_15630.
- 4-Carboxy-4-hydroxy-2-oxoadipate <=> (1E,3E)-4-Hydroxybuta-1,3-diene-1,2,4-tricarboxylate. 4-Carboxy-4-hydroxy-2-oxoadipate <=> (1E)-4-Oxobut-1-ene-1,2,4-tricarboxylate + H2O (R04478, EC 4.2.1.83). Catalysed by 4-oxalmesaconate hydratase: HT578_08950, HT578_09600.
- (1E,3E)-4-Hydroxybuta-1,3-diene-1,2,4-tricarboxylate <=> (1E)-4-Oxobut-1-ene-1,2,4-tricarboxylate. (1E)-4-Oxobut-1-ene-1,2,4-tricarboxylate <=> (1E,3E)-4-Hydroxybuta-1,3-diene-1,2,4-tricarboxylate (R07839, EC 5.3.2.8). Catalysed by 4-oxalomesaconate tautomerase: HT578_08995, HT578_09580.
- cis-4-Carboxymethylenebut-2-en-4-olide <=> 2-Maleylacetate. cis-4-Carboxymethylenebut-2-en-4-olide + H2O <=> 2-Maleylacetate (R03893, EC 3.1.1.45). Catalysed by carboxymethylenebutenolidase: HT578_12825, HT578_18675.
- Ethanol <=> Acetaldehyde. Ethanol + 2 Ferricytochrome c <=> 2 Ferrocytochrome c + Acetaldehyde + 2 H+ (R05198, EC 1.1.2.8). Catalysed by alcohol dehydrogenase (cytochrome c): HT578_11240.
- 2-Chloroethanol <=> Chloroacetaldehyde. 2-Chloroethanol + 2 Ferricytochrome c <=> Chloroacetaldehyde + 2 Ferrocytochrome c + 2 H+ (R05285, EC 1.1.2.8). Catalysed by alcohol dehydrogenase (cytochrome c): HT578_11240.
- Chloroacetaldehyde <=> Chloroacetic acid. Chloroacetaldehyde + NAD+ + H2O <=> Chloroacetic acid + NADH + H+ (R05286, EC 1.2.1.3). Catalysed by aldehyde dehydrogenase (NAD+): HT578_07475, HT578_09115.
- Chloroacetic acid <=> Glycolate. Chloroacetic acid + H2O <=> Glycolate + Hydrochloric acid (R05287, EC 3.8.1.2). Catalysed by 2-haloacid dehalogenase: HT578_05105, HT578_15395.
- 4-Methylmuconolactone <=> 3-Methyl-cis,cis-hexadienedioate (R05300, EC 5.5.1.1). Catalysed by muconate cycloisomerase: HT578_08820.
- trans-3-Chloro-2-propene-1-ol <=> trans-3-Chloroallyl aldehyde. trans-3-Chloro-2-propene-1-ol + NAD+ <=> trans-3-Chloroallyl aldehyde + NADH + H+ (R05233, EC 1.1.1.1). Catalysed by S-(hydroxymethyl)glutathione dehydrogenase / alcohol dehydrogenase: HT578_00675, HT578_09125; alcohol dehydrogenase, propanol-preferring: adhP, HT578_21290.
- trans-3-Chloroallyl aldehyde <=> trans-3-Chloroacrylic acid. trans-3-Chloroallyl aldehyde + H2O <=> trans-3-Chloroacrylic acid + 2 H+ (R05237, EC 1.2.1.3). Catalysed by aldehyde dehydrogenase (NAD+): HT578_07475, HT578_09115.
- cis-3-Chloro-2-propene-1-ol <=> cis-3-Chloroallyl aldehyde. cis-3-Chloro-2-propene-1-ol + NAD+ <=> cis-3-Chloroallyl aldehyde + NADH + H+ (R05234, EC 1.1.1.1). Catalysed by S-(hydroxymethyl)glutathione dehydrogenase / alcohol dehydrogenase: HT578_00675, HT578_09125; alcohol dehydrogenase, propanol-preferring: adhP, HT578_21290.
- cis-3-Chloroallyl aldehyde <=> cis-3-Chloroacrylic acid. cis-3-Chloroallyl aldehyde + H2O <=> cis-3-Chloroacrylic acid + 2 H+ (R05238, EC 1.2.1.3). Catalysed by aldehyde dehydrogenase (NAD+): HT578_07475, HT578_09115.
- 4-Hydroxyphthalate <=> 3-Hydroxybenzoate. 4-Hydroxyphthalate <=> 3-Hydroxybenzoate + CO2 (R05375, EC 4.1.1.55). Catalysed by 4,5-dihydroxyphthalate decarboxylase: HT578_08890.
- Phenylacetaldehyde <=> Phenylacetic acid. Phenylacetaldehyde + NAD+ + H2O <=> Phenylacetic acid + NADH + H+ (R02536, EC 1.2.1.39). Catalysed by phenylacetaldehyde dehydrogenase: HT578_14520.
- Benzoylacetyl-CoA <=> Benzoyl-CoA. Benzoylacetyl-CoA + CoA <=> Benzoyl-CoA + Acetyl-CoA (R05506, EC 2.3.1.16). Catalysed by acetyl-CoA acyltransferase: HT578_14190, HT578_17390, HT578_21410.
- Phenylpropanoate <=> cis-3-(Carboxy-ethyl)-3,5-cyclo-hexadiene-1,2-diol. Phenylpropanoate + Oxygen + NADH + H+ <=> cis-3-(Carboxy-ethyl)-3,5-cyclo-hexadiene-1,2-diol + NAD+ (R06782, EC 1.14.12.19). Catalysed by 3-phenylpropionate/trans-cinnamate dioxygenase ferredoxin reductase component: HT578_08770, HT578_08865, HT578_13925.
- 4-Chlorocatechol <=> 3-Chloro-cis,cis-muconate. 4-Chlorocatechol + Oxygen <=> 3-Chloro-cis,cis-muconate (R04258, EC 1.13.11.1). Catalysed by catechol 1,2-dioxygenase: HT578_08810.
- cis-2-Chloro-4-carboxymethylenebut-2-en-1,4-olide <=> 2-Chloromaleylacetate. cis-2-Chloro-4-carboxymethylenebut-2-en-1,4-olide + H2O <=> 2-Chloromaleylacetate (R05511, EC 3.1.1.45). Catalysed by carboxymethylenebutenolidase: HT578_12825, HT578_18675.
- trans-4-Carboxymethylenebut-2-en-4-olide <=> 2-Maleylacetate. trans-4-Carboxymethylenebut-2-en-4-olide + H2O <=> 2-Maleylacetate (R06838, EC 3.1.1.45). Catalysed by carboxymethylenebutenolidase: HT578_12825, HT578_18675.
- Urea-1-carboxylate <=> CO2. Urea-1-carboxylate + H2O <=> 2 CO2 + 2 Ammonia (R00005, EC 3.5.1.54). Catalysed by allophanate hydrolase: atzF (HT578_09925).
- D-Mannonate <=> 2-Dehydro-3-deoxy-D-gluconate. D-Mannonate <=> 2-Dehydro-3-deoxy-D-gluconate + H2O (R05606, EC 4.2.1.8). Catalysed by mannonate dehydratase: HT578_19775.
- 2,5-Dichloro-carboxymethylenebut-2-en-4-olide <=> 2,5-Dichloro-4-oxohex-2-enedioate. 2,5-Dichloro-carboxymethylenebut-2-en-4-olide + H2O <=> 2,5-Dichloro-4-oxohex-2-enedioate (R06835, EC 3.1.1.45). Catalysed by carboxymethylenebutenolidase: HT578_12825, HT578_18675.
- 4-Hydroxyphenacyl alcohol <=> 4-Hydroxybenzoate. 4-Hydroxyphenacyl alcohol + Oxygen <=> 4-Hydroxybenzoate + Formate (R01305, EC 1.13.11.41). Catalysed by 2,4'-dihydroxyacetophenone dioxygenase: HT578_13520, HT578_13525.
- 1-Hydroxymethylnaphthalene <=> 1-Naphthaldehyde. 1-Hydroxymethylnaphthalene + NAD+ <=> 1-Naphthaldehyde + NADH + H+ (R06917, EC 1.1.1.1). Catalysed by S-(hydroxymethyl)glutathione dehydrogenase / alcohol dehydrogenase: HT578_00675, HT578_09125; alcohol dehydrogenase, propanol-preferring: adhP, HT578_21290.
- (2-Naphthyl)methanol <=> 2-Naphthaldehyde. (2-Naphthyl)methanol + NAD+ <=> 2-Naphthaldehyde + NADH + H+ (R06927, EC 1.1.1.1). Catalysed by S-(hydroxymethyl)glutathione dehydrogenase / alcohol dehydrogenase: HT578_00675, HT578_09125; alcohol dehydrogenase, propanol-preferring: adhP, HT578_21290.
- 2-Phenylacetamide <=> Phenylacetic acid. 2-Phenylacetamide + H2O <=> Phenylacetic acid + Ammonia (R02540, EC 3.5.1.4). Catalysed by amidase: HT578_10830, HT578_14560.
- Benzamide <=> Benzoate. Benzamide + H2O <=> Benzoate + Ammonia (R05590, EC 3.5.1.4). Catalysed by amidase: HT578_10830, HT578_14560.
- 2,4-Diamino-6-nitrotoluene <=> 2,4-Diamino-6-hydroxylaminotoluene (R08034, EC 1.12.99.6). Catalysed by hydrogenase large subunit: HT578_16770; hydrogenase small subunit: HT578_16765; uptake hydrogenase small subunit: HT578_16855; uptake hydrogenase large subunit: HT578_16860.
- 2-Fluorobenzoate <=> 2-Fluorocyclohexadiene-cis,cis-1,2-diol-1-carboxylate. 2-Fluorobenzoate + NADH + H+ + Oxygen <=> 2-Fluorocyclohexadiene-cis,cis-1,2-diol-1-carboxylate + NAD+ (R08100, EC 1.14.12.10). Catalysed by benzoate/toluate 1,2-dioxygenase subunit alpha: HT578_08805; benzoate/toluate 1,2-dioxygenase subunit beta: benB.
- 2-Fluorobenzoate <=> 6-Fluorocyclohexadiene-cis,cis-1,2-diol-1-carboxylate. 2-Fluorobenzoate + NADH + H+ + Oxygen <=> 6-Fluorocyclohexadiene-cis,cis-1,2-diol-1-carboxylate + NAD+ (R08101, EC 1.14.12.10). Catalysed by benzoate/toluate 1,2-dioxygenase subunit alpha: HT578_08805; benzoate/toluate 1,2-dioxygenase subunit beta: benB.
- 3-Fluorocatechol <=> 2-Fluoro-cis,cis-muconate. 3-Fluorocatechol + Oxygen <=> 2-Fluoro-cis,cis-muconate (R08114, EC 1.13.11.1). Catalysed by catechol 1,2-dioxygenase: HT578_08810.
- 5-Fluoromuconolactone <=> 2-Maleylacetate. 5-Fluoromuconolactone + H2O <=> 2-Maleylacetate + Hydrofluoric acid (R08120, EC 3.1.1.45). Catalysed by carboxymethylenebutenolidase: HT578_12825, HT578_18675.
- 4-Fluorocatechol <=> 3-Fluoro-cis,cis-muconate. 4-Fluorocatechol + Oxygen <=> 3-Fluoro-cis,cis-muconate (R08115, EC 1.13.11.1). Catalysed by catechol 1,2-dioxygenase: HT578_08810.
- 3-Fluoro-cis,cis-muconate <=> 4-Fluoromuconolactone (R08116, EC 5.5.1.1). Catalysed by muconate cycloisomerase: HT578_08820.
- 4-Fluoromuconolactone <=> 2-Maleylacetate. 4-Fluoromuconolactone + H2O <=> 2-Maleylacetate + Hydrofluoric acid (R08121, EC 3.1.1.45). Catalysed by carboxymethylenebutenolidase: HT578_12825, HT578_18675.
- 3-Fluorobenzoate <=> 3-Fluorocyclohexadiene-cis,cis-1,2-diol-1-carboxylate. 3-Fluorobenzoate + NADH + Oxygen + H+ <=> 3-Fluorocyclohexadiene-cis,cis-1,2-diol-1-carboxylate + NAD+ (R08108, EC 1.14.12.10). Catalysed by benzoate/toluate 1,2-dioxygenase subunit alpha: HT578_08805; benzoate/toluate 1,2-dioxygenase subunit beta: benB.
- 3-Fluorocyclohexadiene-cis,cis-1,2-diol-1-carboxylate <=> 3-Fluorocatechol. 3-Fluorocyclohexadiene-cis,cis-1,2-diol-1-carboxylate + NAD+ <=> 3-Fluorocatechol + NADH + CO2 + H+ (R08111, EC 1.3.1.25). Catalysed by dihydroxycyclohexadiene carboxylate dehydrogenase: HT578_08795.
- 3-Fluorobenzoate <=> 5-Fluorocyclohexadiene-cis,cis-1,2-diol-1-carboxylate. 3-Fluorobenzoate + NADH + H+ + Oxygen <=> 5-Fluorocyclohexadiene-cis,cis-1,2-diol-1-carboxylate + NAD+ (R08109, EC 1.14.12.10). Catalysed by benzoate/toluate 1,2-dioxygenase subunit alpha: HT578_08805; benzoate/toluate 1,2-dioxygenase subunit beta: benB.
- 5-Fluorocyclohexadiene-cis,cis-1,2-diol-1-carboxylate <=> 4-Fluorocatechol. 5-Fluorocyclohexadiene-cis,cis-1,2-diol-1-carboxylate + NAD+ <=> 4-Fluorocatechol + NADH + CO2 + H+ (R08112, EC 1.3.1.25). Catalysed by dihydroxycyclohexadiene carboxylate dehydrogenase: HT578_08795.
- 4-Fluorobenzoate <=> 4-Fluorocyclohexadiene-cis,cis-1,2-diol-1-carboxylate. 4-Fluorobenzoate + NADH + H+ + Oxygen <=> 4-Fluorocyclohexadiene-cis,cis-1,2-diol-1-carboxylate + NAD+ (R08110, EC 1.14.12.10). Catalysed by benzoate/toluate 1,2-dioxygenase subunit alpha: HT578_08805; benzoate/toluate 1,2-dioxygenase subunit beta: benB.
- 4-Fluorocyclohexadiene-cis,cis-1,2-diol-1-carboxylate <=> 4-Fluorocatechol. 4-Fluorocyclohexadiene-cis,cis-1,2-diol-1-carboxylate + NAD+ <=> 4-Fluorocatechol + NADH + CO2 + H+ (R08113, EC 1.3.1.25). Catalysed by dihydroxycyclohexadiene carboxylate dehydrogenase: HT578_08795.
- Tetrachlorocatechol <=> Tetrachloro-cis,cis-muconate. Tetrachlorocatechol + Oxygen <=> Tetrachloro-cis,cis-muconate (R09134, EC 1.13.11.1). Catalysed by catechol 1,2-dioxygenase: HT578_08810.
- 2,3,5-Trichlorodienelactone <=> 2,3,5-Trichloromaleylacetate. 2,3,5-Trichlorodienelactone + H2O <=> 2,3,5-Trichloromaleylacetate (R09136, EC 3.1.1.45). Catalysed by carboxymethylenebutenolidase: HT578_12825, HT578_18675.
- 3-Chloro-2-methyldienelactone <=> 3-Chloro-2-methylmaleylacetate. 3-Chloro-2-methyldienelactone + H2O <=> 3-Chloro-2-methylmaleylacetate (R09220, EC 3.1.1.45). Catalysed by carboxymethylenebutenolidase: HT578_12825, HT578_18675.
- 2-Chloro-5-methyl-cis-dienelactone <=> 2-Chloro-5-methylmaleylacetate. 2-Chloro-5-methyl-cis-dienelactone + H2O <=> 2-Chloro-5-methylmaleylacetate (R09222, EC 3.1.1.45). Catalysed by carboxymethylenebutenolidase: HT578_12825, HT578_18675.
- Syringic acid <=> 3-O-Methylgallate. Syringic acid + Tetrahydrofolate <=> 3-O-Methylgallate + 5-Methyltetrahydrofolate (R09270, EC 2.1.1.-). Catalysed by syringate O-demethylase: HT578_07770.
- 3-O-Methylgallate <=> 2-Pyrone-4,6-dicarboxylate. 3-O-Methylgallate + Oxygen <=> 2-Pyrone-4,6-dicarboxylate + Methanol (R04280, EC 1.13.11.8). Catalysed by protocatechuate 4,5-dioxygenase, alpha chain: ligA, HT578_09430; protocatechuate 4,5-dioxygenase, beta chain: HT578_07805, HT578_08935, HT578_09425, HT578_09610.
- 3-O-Methylgallate <=> Gallate. 3-O-Methylgallate + Tetrahydrofolate <=> Gallate + 5-Methyltetrahydrofolate (R09271, EC 2.1.1.341). Catalysed by vanillate/3-O-methylgallate O-demethylase: HT578_07580.
- Gallate <=> (1E)-4-Oxobut-1-ene-1,2,4-tricarboxylate. Gallate + Oxygen <=> (1E)-4-Oxobut-1-ene-1,2,4-tricarboxylate (R09565, EC 1.13.11.8). Catalysed by protocatechuate 4,5-dioxygenase, alpha chain: ligA, HT578_09430; protocatechuate 4,5-dioxygenase, beta chain: HT578_07805, HT578_08935, HT578_09425, HT578_09610.
- 3-O-Methylgallate <=> 4-Carboxy-2-hydroxy-6-methoxy-6-oxohexa-2,4-dienoate. 3-O-Methylgallate + Oxygen <=> 4-Carboxy-2-hydroxy-6-methoxy-6-oxohexa-2,4-dienoate (R09272, EC 1.13.11.8). Catalysed by protocatechuate 4,5-dioxygenase, alpha chain: ligA, HT578_09430; protocatechuate 4,5-dioxygenase, beta chain: HT578_07805, HT578_08935, HT578_09425, HT578_09610.
- Methanesulfonic acid <=> Sulfite. Methanesulfonic acid + Reduced FMN + Oxygen <=> FMN + Sulfite + H2O + Formaldehyde (R10206, EC 1.14.14.34, 1.14.14.5). Catalysed by alkanesulfonate monooxygenase: HT578_09340.
- 2,4-Dimethylphenol <=> 4-Hydroxy-3-methylbenzaldehyde. 2,4-Dimethylphenol + 4 Oxidized azurin + H2O <=> 4-Hydroxy-3-methylbenzaldehyde + 4 Reduced azurin + 4 H+ (R11194, EC 1.17.9.1). Catalysed by 4-cresol dehydrogenase (hydroxylating) flavoprotein subunit: HT578_07590, HT578_07710.
- Oxamate <=> Ammonia + Oxalate. Oxamate + H2O <=> Oxalate + Ammonia (R11617, EC 3.5.1.126). Catalysed by oxamate amidohydrolase: HT578_09800.
- 3,24-Dioxocholest-4-en-26-oyl-CoA <=> 3-Oxochol-4-en-24-oyl-CoA. 3,24-Dioxocholest-4-en-26-oyl-CoA + CoA <=> 3-Oxochol-4-en-24-oyl-CoA + Propanoyl-CoA (R13467, EC 2.3.1.16). Catalysed by acetyl-CoA acyltransferase: HT578_14190, HT578_17390, HT578_21410.
- 3,22-Dioxochol-4-en-24-oyl-CoA <=> 3-Oxopregnene-20-carboxyl-CoA. 3,22-Dioxochol-4-en-24-oyl-CoA + CoA <=> 3-Oxopregnene-20-carboxyl-CoA + Acetyl-CoA (R13471, EC 2.3.1.16). Catalysed by acetyl-CoA acyltransferase: HT578_14190, HT578_17390, HT578_21410.
- 3-[(3aS,4S,5R,7aS)-5-Hydroxy-7a-methyl-1-oxooctahydro-1H-inden-4-yl]-3-oxopropanoyl-CoA <=> (3aS,4S,5R,7aS)-5-Hydroxy-7a-methyl-1-oxooctahydro-1H-indene-4-carboxyl-CoA + Acetyl-CoA. 3-[(3aS,4S,5R,7aS)-5-Hydroxy-7a-methyl-1-oxooctahydro-1H-inden-4-yl]-3-oxopropanoyl-CoA + CoA <=> (3aS,4S,5R,7aS)-5-Hydroxy-7a-methyl-1-oxooctahydro-1H-indene-4-carboxyl-CoA + Acetyl-CoA (R13479, EC 2.3.1.16). Catalysed by acetyl-CoA acyltransferase: HT578_14190, HT578_17390, HT578_21410.
- 9-Carboxy-6-methyl-3,7-dioxononanoyl-CoA <=> 7-Carboxy-4-methyl-5-oxoheptanoyl-CoA. 9-Carboxy-6-methyl-3,7-dioxononanoyl-CoA + CoA <=> 7-Carboxy-4-methyl-5-oxoheptanoyl-CoA + Acetyl-CoA (R13483, EC 2.3.1.16). Catalysed by acetyl-CoA acyltransferase: HT578_14190, HT578_17390, HT578_21410.
- Guanidine <=> Carboxyguanidine. ATP + Guanidine + HCO3- <=> ADP + Orthophosphate + Carboxyguanidine (R13626, EC 6.3.4.26). Catalysed by urea/guanidine carboxylase: uca (HT578_09920).
- Carboxyguanidine <=> Urea-1-carboxylate. Carboxyguanidine + H2O <=> Urea-1-carboxylate + Ammonia (R13628, EC 3.5.1.140). Catalysed by carboxyguanidine deiminase: HT578_09910.

## Other genes on the map
- HT578_01890: CoA transferase [K01796; EC 5.1.99.4]
- HT578_14180: CoA transferase [K01796; EC 5.1.99.4]
- HT578_08645: 2Fe-2S iron-sulfur cluster binding domain-containing protein [K04755]
- HT578_14330: 2Fe-2S iron-sulfur cluster binding domain-containing protein [K04755]
- HT578_02620: p-hydroxycinnamoyl CoA hydratase/lyase [K18383; EC 4.1.2.61]
- HT578_07725: p-hydroxycinnamoyl CoA hydratase/lyase [K18383; EC 4.1.2.61]

## Modules complete in this genome
- Pentose phosphate pathway, non-oxidative phase, fructose-6P => ribose-5P (M00007)
- Entner-Doudoroff pathway, glucose-6P => glyceraldehyde-3P + pyruvate (M00008)
- Assimilatory sulfate reduction, sulfate => H2S (M00176)
- Catechol ortho-cleavage, catechol => 3-oxoadipate (M00568)
- Phosphate acetyltransferase-acetate kinase pathway, acetyl-CoA => acetate (M00579)
- CAM (Crassulacean acid metabolism), dark (M00168)
- CAM (Crassulacean acid metabolism), light (M00169)
- Nitrogen fixation, nitrogen => ammonia (M00175)

## Related pathways
- Glycolysis / Gluconeogenesis; Citrate cycle (TCA cycle); Pentose phosphate pathway; Fructose and mannose metabolism; Ascorbate and aldarate metabolism; Purine metabolism; Glycine, serine and threonine metabolism; Lysine biosynthesis; Lysine degradation; Tyrosine metabolism; Phenylalanine metabolism; Chlorocyclohexane and chlorobenzene degradation; Benzoate degradation; Fluorobenzoate degradation; Inositol phosphate metabolism; Pyruvate metabolism; Dioxin degradation; Xylene degradation; Toluene degradation; Polycyclic aromatic hydrocarbon degradation; Chloroalkane and chloroalkene degradation; Naphthalene degradation; Aminobenzoate degradation; Glyoxylate and dicarboxylate metabolism; Nitrotoluene degradation; Styrene degradation; Methane metabolism; Carbon fixation by Calvin cycle; Other carbon fixation pathways; Vitamin B6 metabolism; Nicotinate and nicotinamide metabolism; Atrazine degradation; Pinene, camphor and geraniol degradation; Nitrogen metabolism; Sulfur metabolism; Caprolactam degradation; Steroid degradation
